AGORA2 Staphylococcus aureus subsp aureus NBRC 100910: Glycine, serine, alanine, and threonine metabolism
Organism: Staphylococcus aureus subsp aureus NBRC 100910
22 reactions and 23 genes.

reaction | equation | compartment | EC | gene rule | PMID
ASPKi: aspartate kinase, irreversible | L-aspartate + ATP -> 4-Phospho-L-aspartate + ADP | cytosol | - | SAUA01S_RS01930 or SAUA01S_RS01585 | -
ASAD: aspartate-semialdehyde dehydrogenase | L-Aspartate 4-semialdehyde + Nicotinamide adenine dinucleotide phosphate + hydrogenphosphate <-> 4-Phospho-L-aspartate + proton + Nicotinamide adenine dinucleotide phosphate - reduced | cytosol | 1.2.1.11 | SAUA01S_RS01580 | -
CHOLD: choline dehydrogenase | Choline + Nicotinamide adenine dinucleotide -> betaine aldehyde + proton + Nicotinamide adenine dinucleotide - reduced | cytosol | 1.1.1.-, 1.1.1.1 | SAUA01S_RS10865 | -
BETALDHx: betaine-aldehyde dehydrogenase | betaine aldehyde + Water + Nicotinamide adenine dinucleotide -> glycine betaine + 2 proton + Nicotinamide adenine dinucleotide - reduced | cytosol | 1.2.1.8 | SAUA01S_RS10870 | -
BETALDHy: betaine-aldehyde dehydrogenase | betaine aldehyde + Water + Nicotinamide adenine dinucleotide phosphate -> glycine betaine + 2 proton + Nicotinamide adenine dinucleotide phosphate - reduced | cytosol | 1.2.1.8 | SAUA01S_RS10870 | -
GLYD: glycerate dehydrogenase | proton + 3-hydroxypyruvate + Nicotinamide adenine dinucleotide - reduced <-> D-glycerate + Nicotinamide adenine dinucleotide | cytosol | 1.1.1.29 | SAUA01S_RS09175 or SAUA01S_RS04070 | -
GLYDy: Glycerate dehydrogenase (NADP) | proton + 3-hydroxypyruvate + Nicotinamide adenine dinucleotide phosphate - reduced <-> D-glycerate + Nicotinamide adenine dinucleotide phosphate | cytosol | 1.1.1.79, 1.1.1.81 | SAUA01S_RS09175 or SAUA01S_RS04070 | -
HSDx: homoserine dehydrogenase (NADH) | L-homoserine + Nicotinamide adenine dinucleotide <-> L-Aspartate 4-semialdehyde + proton + Nicotinamide adenine dinucleotide - reduced | cytosol | 1.1.1.3 | SAUA01S_RS01925 | -
HSDy: homoserine dehydrogenase (NADPH) | L-homoserine + Nicotinamide adenine dinucleotide phosphate <-> L-Aspartate 4-semialdehyde + proton + Nicotinamide adenine dinucleotide phosphate - reduced | cytosol | 1.1.1.3 | SAUA01S_RS01925 | -
HSK: homoserine kinase | ATP + L-homoserine -> ADP + proton + O-phosphonato-L-homoserine(2-) | cytosol | 2.7.1.39 | SAUA01S_RS01915 | -
THRS: Threonine Synthase | Water + O-phosphonato-L-homoserine(2-) -> hydrogenphosphate + L-threonine | cytosol | 4.2.3.1 | SAUA01S_RS01920 | -
THRAi: Threonine aldolase | L-threonine -> Acetaldehyde + Glycine | cytosol | - | SAUA01S_RS01985 | -
GCCa: glycine-cleavage complex | Glycine + proton + Lipoylprotein -> S-Aminomethyldihydrolipoylprotein + Carbon dioxide | cytosol | 1.4.4.2 | SAUA01S_RS00815 or SAUA01S_RS00810 | -
GCCb: glycine cleavage complex | S-Aminomethyldihydrolipoylprotein + 5,6,7,8-Tetrahydrofolate -> Dihydrolipolprotein + 5,10-Methylenetetrahydrofolate + Ammonium | cytosol | 2.1.2.10 | SAUA01S_RS04565 and SAUA01S_RS00805 | -
GCCc: glycine-cleavage complex | Dihydrolipolprotein + Nicotinamide adenine dinucleotide -> proton + Lipoylprotein + Nicotinamide adenine dinucleotide - reduced | cytosol | 1.8.1.4 | (unknown gene and SAUA01S_RS04565) or (SAUA01S_RS00810 and SAUA01S_RS00815 and SAUA01S_RS04565) | -
GHMT2r: Glycine Hydroxymethyltransferase, Reversible | L-serine + 5,6,7,8-Tetrahydrofolate <-> Glycine + Water + 5,10-Methylenetetrahydrofolate | cytosol | 2.1.2.1 | SAUA01S_RS12440 | -
GLYATi: glycine C-acetyltransferase irreversible | Acetyl-CoA + Glycine -> L-2-amino-3-oxobutanoic acid + Coenzyme A | cytosol | - | SAUA01S_RS12910 | -
THRD: L-threonine dehydrogenase | Nicotinamide adenine dinucleotide + L-threonine -> L-2-amino-3-oxobutanoic acid + proton + Nicotinamide adenine dinucleotide - reduced | cytosol | 1.1.1.103 | SAUA01S_RS12895 | -
THRD_L: L-Threonine Deaminase | L-threonine -> 2-Oxobutanoate + Ammonium | cytosol | 4.3.1.19 | SAUA01S_RS01335 or SAUA01S_RS13520 | -
PGCDr: 3-Phospho-D-glycerateNAD+ 2-oxidoreductase | 3-Phospho-D-glycerate + Nicotinamide adenine dinucleotide <-> 3-phosphonatooxypyruvate(3-) + proton + Nicotinamide adenine dinucleotide - reduced | cytosol | 1.1.1.95 | SAUA01S_RS12695 | -
PSERT: Phosphoserine Transaminase | 3-phosphonatooxypyruvate(3-) + L-glutamate -> 2-Oxoglutarate + O-Phospho-L-serine | cytosol | 2.6.1.52 | SAUA01S_RS12700 | -
PSP_L: Phosphoserine Phosphatase (L-Serine) | Water + O-Phospho-L-serine -> hydrogenphosphate + L-serine | cytosol | 3.1.3.3 | SAUA01S_RS12685 | -